Pyrimidine synthesis in Clostridium sp. 7_2_43FAA
Subsystem of AGORA 1.03 Clostridium sp. 7_2_43FAA, a genome-scale metabolic model of Clostridium sp. 7_2_43FAA. It holds 25 reactions and 17 genes.

- 2 ATP + L-glutamine + H2O + Bicarbonate => 2 ADP + Carbamoyl phosphate + L-glutamate(1-) + 2 H+ + phosphate in the cytosol. Carbamoyl-Phosphate Synthase (Glutamine-Hydrolysing) (EC 6.3.5.5), encoded by 457396.3.peg.3055 and 457396.3.peg.3056.
- L-aspartate(1-) + Carbamoyl phosphate => N-Carbamoyl-L-aspartate + H+ + phosphate in the cytosol. aspartate carbamoyltransferase (EC 2.1.3.2), encoded by 457396.3.peg.863.
- (S)-dihydroorotate + H2O <=> N-Carbamoyl-L-aspartate + H+ in the cytosol. Dihydroorotase (EC 3.5.2.3), encoded by 457396.3.peg.865.
- ATP + L-glutamine + H2O + UTP => ADP + CTP + L-glutamate(1-) + 2 H+ + phosphate in the cytosol. CTP Synthase (Glutamine) (EC 6.3.4.2), encoded by 457396.3.peg.2914.
- (S)-dihydroorotate + Ubiquinone-8 => Orotate + Ubiquinol-8 in the cytosol. dihydoorotic acid dehydrogenase (quinone8), encoded by 457396.3.peg.867 and 457396.3.peg.868.
- Orotate + 5-Phospho-alpha-D-ribose 1-diphosphate => Orotidine 5-phosphate + Diphosphate in the cytosol. Orotidine-5-phosphate pyrophosphate phosphoribosyltransferase, encoded by 457396.3.peg.1296.
- H+ + Orotidine 5-phosphate => CO2 + UMP in the cytosol. Orotidine-5-Phosphate Decarboxylase (EC 4.1.1.23), encoded by 457396.3.peg.866.
- (S)-dihydroorotate + Menaquinone 8 => Menaquinol 8 + Orotate in the cytosol. dihydroorotic acid (menaquinone-8), encoded by 457396.3.peg.867 and 457396.3.peg.868.
- (S)-dihydroorotate + Fumarate => Orotate + Succinate in the cytosol. Fumarate dependent DHORD (EC 1.3.98.1), no gene assigned.
- (S)-dihydroorotate + O2 => Hydrogen peroxide + Orotate in the cytosol. (S)-Dihydroorotateoxygen oxidoreductase (EC 1.3.99.11), encoded by 457396.3.peg.867 and 457396.3.peg.868.
- ATP + Uridine => ADP + H+ + UMP in the cytosol. Uridine Kinase (ATP:Uridine) (EC 2.7.1.213, 2.7.1.48), encoded by 457396.3.peg.1762 or 457396.3.peg.343.
- Cytidine + dCTP => CMP + dCDP + H+ in the cytosol. cytidine kinase (dCTP:Cytidine), encoded by 457396.3.peg.1762.
- Cytidine + dUTP => CMP + dUDP + H+ in the cytosol. cytidine kinase (dUTP:Cytidine), encoded by 457396.3.peg.1762.
- Cytidine + dATP => CMP + dADP + H+ in the cytosol. cytidine kinase (dATP:Cytidine), encoded by 457396.3.peg.1762.
- Cytidine + dGTP => CMP + dGDP + H+ in the cytosol. cytidine kinase (dGTP:Cytidine), encoded by 457396.3.peg.1762.
- Cytidine + dTTP => CMP + dTDP + H+ in the cytosol. cytidine kinase (dTTP:Cytidine), encoded by 457396.3.peg.1762.
- GTP + Uridine => GDP + H+ + UMP in the cytosol. uridine kinase (GTP:Uridine) (EC 2.7.1.48), encoded by 457396.3.peg.1762 or 457396.3.peg.343.
- ITP(3-) + Uridine => H+ + IDP(3-) + UMP in the cytosol. Urik3 (EC 2.7.1.48), encoded by 457396.3.peg.1762 or 457396.3.peg.343.
- Uridine + UTP => H+ + UDP + UMP in the cytosol. uridine kinase (UTP:Uridine), encoded by 457396.3.peg.1762.
- dCTP + Uridine => dCDP + H+ + UMP in the cytosol. uridine kinase (dCTP:Uridine), encoded by 457396.3.peg.1762.
- dUTP + Uridine => dUDP + H+ + UMP in the cytosol. uridine kinase (dUTP:Uridine), encoded by 457396.3.peg.1762.
- dATP + Uridine => dADP + H+ + UMP in the cytosol. uridine kinase (dATP:Uridine), encoded by 457396.3.peg.1762.
- dGTP + Uridine => dGDP + H+ + UMP in the cytosol. uridine kinase (dGTP:Uridine), encoded by 457396.3.peg.1762.
- dTTP + Uridine => dTDP + H+ + UMP in the cytosol. uridine kinase (dTTP:Uridine), encoded by 457396.3.peg.1762.
- alpha-D-Ribose 5-phosphate + uracil <=> H2O + Pseudouridine 5-phosphate in the cytosol. yUMP synthetase, encoded by (457396.3.peg.1068 and 457396.3.peg.1279 and 457396.3.peg.2700 and 457396.3.peg.2956) or (457396.3.peg.1336 and 457396.3.peg.1670).

Genes: 457396.3.peg.863, 457396.3.peg.3055, 457396.3.peg.3056, 457396.3.peg.2914, 457396.3.peg.867, 457396.3.peg.868, 457396.3.peg.865, 457396.3.peg.866, 457396.3.peg.1296, 457396.3.peg.1762, 457396.3.peg.343, 457396.3.peg.1068, 457396.3.peg.1279, 457396.3.peg.2700, 457396.3.peg.2956, 457396.3.peg.1336, 457396.3.peg.1670